Lysine biosynthesis in an organism or community that the file does not name
Subsystem of iCyj826 (Fxe/biomodels), a genome-scale metabolic model of an organism or community that the file does not name. It holds 9 reactions and 9 genes.
The model file names no subsystems; reactions are grouped by the subsystem or pathway that their identifiers have in BiGG, VMH, KEGG or MetaCyc, so a group may be only a fragment of its pathway.

reaction | equation | compartment | EC | gene rule | PMID
2,3,4,5-Tetrahydrodipicolinate:NAD+ oxidoreductase | NADH + H+ + Dihydrodipicolinate => NAD + tetrahydrodipicolinate | cytosol | 1.3.1.26 | Cyan7822_3761 | -
LL-2,6-diaminoheptanedioate:2-oxoglutarate aminotransferase | 2-Oxoglutarate + LL-2,6-Diaminopimelate <=> L-Glutamate + H2O + H+ + tetrahydrodipicolinate | cytosol | 2.6.1.83 | Cyan7822_1964 | -
2,3,4,5-Tetrahydrodipicolinate:NADP+ oxidoreductase | H+ + NADPH + Dihydrodipicolinate => NADP + tetrahydrodipicolinate | cytosol | 1.3.1.26 | Cyan7822_3761 | -
2-Hydroxybutane-1,2,4-tricarboxylate 2-oxoglutarate-lyase | 2-Oxoglutarate + H2O + Acetyl-CoA => H+ + CoA + Homocitrate | cytosol | 2.3.3.14 | Cyan7822_3668 | -
N-Succinyl-LL-2,6-diaminoheptanedioate amidohydrolase | H2O + N-Succinyl-L-2,6-diaminopimelate <=> Succinate + LL-2,6-Diaminopimelate | cytosol | 3.5.1.18 | Cyan7822_2053 or Cyan7822_3758 | -
LL-2,6-Diaminoheptanedioate 2-epimerase | LL-2,6-Diaminopimelate <=> meso-2,6-Diaminopimelate | cytosol | 5.1.1.7 | Cyan7822_4186 | -
meso-2,6-Diaminoheptanedioate carboxy-lyase | H+ + meso-2,6-Diaminopimelate => CO2 + L-Lysine | cytosol | 4.1.1.20 | Cyan7822_1153 | -
UDP-N-acetylmuramoyl-L-alanyl-D-glutamate:meso-2,6- | ATP + meso-2,6-Diaminopimelate + UDP-N-acetylmuramoyl-L-alanyl-D-glutamate => H+ + ADP + Phosphate + UDP-N-acetylmuramoyl-L-alanyl-D-gamma-glutamyl-meso-2-6-diaminopimelate | cytosol | 6.3.2.13 | Cyan7822_0796 | -
UDP-N-acetylmuramoyl-L-alanyl-D-glutamyl-meso-2,6- | ATP + Ala-Ala + UDP-N-acetylmuramoyl-L-alanyl-D-gamma-glutamyl-meso-2-6-diaminopimelate => H+ + ADP + Phosphate + UDP-N-acetylmuramoyl-L-alanyl-D-glutamyl-6-carboxy-L-lysyl-D-alanyl- D-alanine | cytosol | 6.3.2.10 | Cyan7822_3389 | -